Genome-scale model of Yarrowia lipolytica W29 (yhong075-sketch/iyali26_gem): Arachidonic acid metabolism
Organism: Yarrowia lipolytica
6 reactions and 1 gene.

1. leukotriene A4 hydrolase, EC 3.3.2.10, 3.4.11.-
   H2O + leukotriene A4 <-> (5S,6S)-di-HETE  (cytoplasm)
   Genes: COBRAProtein477 [YALI1F00472g]

2. leukotriene A4 hydrolase, EC 3.3.2.10, 3.4.11.-
   H2O + leukotriene A4 <-> (5S,6S)-di-HETE  (nucleus)
   Genes: COBRAProtein477 [YALI1F00472g]

3. leukotriene A4 hydrolase, EC 3.3.2.10, 3.4.11.-
   H2O + leukotriene A4 <-> Delta(6)-trans,Delta(8)-cis-leukotriene B4  (cytoplasm)
   Genes: COBRAProtein477 [YALI1F00472g]

4. leukotriene A4 hydrolase, EC 3.3.2.10, 3.4.11.-
   H2O + leukotriene A4 <-> Delta(6)-trans,Delta(8)-cis-leukotriene B4  (nucleus)
   Genes: COBRAProtein477 [YALI1F00472g]

5. leukotriene A4 hydrolase, EC 3.3.2.6, 3.3.2.10, 3.4.11.-
   H2O + leukotriene A4 <-> leukotriene B4  (cytoplasm)
   Genes: COBRAProtein477 [YALI1F00472g]

6. leukotriene A4 hydrolase, EC 3.3.2.6, 3.3.2.10, 3.4.11.-
   H2O + leukotriene A4 <-> leukotriene B4  (nucleus)
   Genes: COBRAProtein477 [YALI1F00472g]